One subsystem of The Consensus Genome-Scale Metabolic Model of Kluyveromyces marxianus (LabFisUFV/KmarxianusEthanol), a genome-scale metabolic model of Kluyveromyces marxianus: 20 reactions and 12 genes.

1. (S)-2-Acetolactate pyruvate-lyase (carboxylating), EC 2.2.1.6
   (S)-2-acetolactate + TDP <=> 2-(alpha-hydroxyethyl)thiamine diphosphate + 2 H+ + pyruvate  (mitochondrion)
   Genes: ILV2 or ILV6

2. pyruvate:2-oxobutanoate acetaldehydetransferase (decarboxylating), EC 2.2.1.6
   2-oxobutanoate + H+ + pyruvate => (S)-2-acetyl-2-hydroxybutanoate + CO2  (mitochondrion)
   Genes: ILV6 and ILV2

3. (S)-2-Aceto-2-hydroxybutanoate:NADP+ oxidoreductase (isomerizing), EC 1.1.1.86, 5.4.99.3
   (S)-2-acetyl-2-hydroxybutanoate <=> (R)-3-hydroxy-3-methyl-2-oxopentanoate  (mitochondrion)
   Genes: ILV5

4. (R)-2,3-Dihydroxy-3-methylpentanoate:NADP+ oxidoreductase (isomerizing), EC 1.1.1.86
   (2R,3R)-2,3-dihydroxy-3-methylpentanoate + NADP(+) <=> (R)-3-hydroxy-3-methyl-2-oxopentanoate + H+ + NADPH  (mitochondrion)
   Genes: ILV5

5. L-Valine:tRNAVal ligase (AMP-forming), EC 6.1.1.9
   ATP + L-valine + tRNA(Val), cytoplasmic => AMP + diphosphate + Val-tRNA(Val)  (cytoplasm)
   Genes: VAS1

6. L-Valine:tRNAVal ligase (AMP-forming), EC 6.1.1.9
   ATP + L-valine + tRNA(Val), mitochondrial => AMP + diphosphate + Val-tRNA(Val)  (mitochondrion)
   Genes: VAS1

7. (2R,3S)-3-methylmalate:NAD+ oxidoreductase, EC 1.1.1.85
   2-oxobutanoate + CO2 + NADH => D-erythro-3-methylmalate + NAD  (cytoplasm)
   Genes: LEU2

8. (2R,3S)-3-methylmalate:NAD+ oxidoreductase, EC 1.1.1.85
   2-oxobutanoate + CO2 + NADH => D-erythro-3-methylmalate + NAD  (mitochondrion)
   Genes: LEU2

9. acetyl-CoA:3-methyl-2-oxobutanoate C-acetyltransferase (thioester-hydrolysing, carboxymethyl-forming);, EC 2.3.3.13
   3-methyl-2-oxobutanoate [cytoplasm] + acetyl-CoA [cytoplasm] + H2O [cytoplasm] => 2-isopropylmalate [cytoplasm] + CoA [cytoplasm] + H+ [extracellular]
   Genes: LEU4 or LEU4

10. L-Isoleucine:tRNA(Ile) ligase (AMP-forming), EC 6.1.1.5
   ATP + L-isoleucine + tRNA(Ile), cytoplasmic => AMP + diphosphate + Ile-tRNA(Ile)  (cytoplasm)
   Genes: ILS1 or ISM1

11. L-Leucine:tRNA(Leu) ligase (AMP-forming), EC 6.1.1.4
   ATP + L-leucine + tRNA(Leu), cytoplasmic => AMP + diphosphate + Leu-tRNA(Leu)  (cytoplasm)
   Genes: CDC60 or NAM2

12. 3-Isopropylmalate hydro-lyase, EC 4.2.1.33
   (2R,3S)-3-isopropylmalate <=> 2-isopropylmaleic acid + H2O  (mitochondrion)
   Genes: LEU1

13. 2-Isopropylmalate hydro-lyase, EC 4.2.1.33
   2-isopropylmalate <=> 2-isopropylmaleic acid + H2O  (mitochondrion)
   Genes: LEU1

14. 3-Isopropylmalate:NAD+ oxidoreductase, EC 1.1.1.85
   (2R,3S)-3-isopropylmalate + NAD <=> (2S)-2-isopropyl-3-oxosuccinate + H+ + NADH  (mitochondrion)
   Genes: LEU2

15. (2S)-2-isopropyl-3-oxosuccinate[m]=>4-methyl-2-oxopentanoate[m]+carbon dioxide[m]
   (2S)-2-isopropyl-3-oxosuccinate + H+ => 4-methyl-2-oxopentanoate + CO2  (mitochondrion)
   Genes: LEU2

16. (R)-2,3-Dihydroxy-3-methylbutanoate:NADP+ oxidoreductase (isomerizing), EC 1.1.1.86
   (R)-2,3-dihydroxy-3-methylbutanoate + NADP(+) <=> 3-hydroxy-3-methyl-2-oxobutanoic acid + H+ + NADPH  (mitochondrion)
   Genes: ILV5

17. (S)-2-Acetolactate methylmutase, EC 1.1.1.86, 5.4.99.3
   (S)-2-acetolactate <=> 3-hydroxy-3-methyl-2-oxobutanoic acid  (mitochondrion)
   Genes: ILV5

18. (R)-2,3-Dihydroxy-3-methylbutanoate hydro-lyase, EC 4.2.1.9
   (R)-2,3-dihydroxy-3-methylbutanoate => 3-methyl-2-oxobutanoate + H2O  (mitochondrion)
   Genes: ILV3

19. acetyl-CoA:3-methyl-2-oxobutanoate C-acetyltransferase (thioester-hydrolysing, carboxymethyl-forming);, EC 2.3.3.13
   3-methyl-2-oxobutanoate + acetyl-CoA + H2O => 2-isopropylmalate + CoA + H+  (mitochondrion)
   Genes: LEU4 or LEU4

20. (R)-2,3-Dihydroxy-3-methylpentanoate hydro-lyase, EC 4.2.1.9
   (2R,3R)-2,3-dihydroxy-3-methylpentanoate => (S)-3-methyl-2-oxopentanoate + H2O  (mitochondrion)
   Genes: ILV3

Genes: ILV6, ILV2, VAS1, LEU2, LEU4, ILS1, ISM1, CDC60, NAM2, LEU1, ILV5, ILV3

Subsystem: Valine, leucine and isoleucine biosynthesis